A KEGG organism pathway
Organism: Francisella tularensis subsp. mediasiatica FSC147 (Prokaryotes > Bacteria > other Gammaproteobacteria > Francisella)
Derived from the reference map by orthology, which does not show that the pathway is active here.

## Reaction sequence 1
1) Pyruvate + Thiamin diphosphate => 2-(alpha-Hydroxyethyl)thiamine diphosphate. Pyruvate + Thiamin diphosphate <=> 2-(alpha-Hydroxyethyl)thiamine diphosphate + CO2 (R00014, EC 1.2.4.1). Catalysed by pyruvate dehydrogenase E1 component: aceE (FTM_0413).
2) 2-(alpha-Hydroxyethyl)thiamine diphosphate + Enzyme N6-(lipoyl)lysine <=> [Dihydrolipoyllysine-residue acetyltransferase] S-acetyldihydrolipoyllysine + Thiamin diphosphate (R03270, EC 1.2.4.1). Catalysed by pyruvate dehydrogenase E1 component: aceE.
3) [Dihydrolipoyllysine-residue acetyltransferase] S-acetyldihydrolipoyllysine <=> Acetyl-CoA + Enzyme N6-(dihydrolipoyl)lysine. Acetyl-CoA + Enzyme N6-(dihydrolipoyl)lysine <=> CoA + [Dihydrolipoyllysine-residue acetyltransferase] S-acetyldihydrolipoyllysine (R02569, EC 2.3.1.12). Catalysed by pyruvate dehydrogenase E2 component (dihydrolipoyllysine-residue acetyltransferase): aceF (FTM_0414).
Alternative to steps 1-3: Pyruvate => Acetyl-CoA. Pyruvate + CoA + NAD+ <=> Acetyl-CoA + CO2 + NADH + H+ (R00209, EC 1.2.1.104). Catalysed by pyruvate dehydrogenase E1 component: aceE; dihydrolipoyl dehydrogenase: lpdA (FTM_0415); pyruvate dehydrogenase E2 component (dihydrolipoyllysine-residue acetyltransferase): aceF.
4) Enzyme N6-(dihydrolipoyl)lysine <=> Enzyme N6-(lipoyl)lysine. Enzyme N6-(dihydrolipoyl)lysine + NAD+ <=> Enzyme N6-(lipoyl)lysine + NADH + H+ (R07618, EC 1.8.1.4). Catalysed by dihydrolipoyl dehydrogenase: lpdA.

## Reaction sequence 2
1) Acetyl-CoA <=> Acetyl phosphate. Acetyl-CoA + Orthophosphate <=> CoA + Acetyl phosphate (R00230, EC 2.3.1.8). Catalysed by phosphate acetyltransferase: pta (FTM_1720).
2) Acetyl phosphate <=> Acetate. ATP + Acetate <=> ADP + Acetyl phosphate (R00315, EC 2.7.2.1). Catalysed by acetate kinase: ackA (FTM_1721).

## Further reactions
Pyruvate <=> Phosphoenolpyruvate. ATP + Pyruvate + Orthophosphate <=> AMP + Phosphoenolpyruvate + Diphosphate (R00206, EC 2.7.9.1). Catalysed by pyruvate, orthophosphate dikinase: ppdK (FTM_1625).
Oxaloacetate <=> (S)-Malate. (S)-Malate + NAD+ <=> Oxaloacetate + NADH + H+ (R00342, EC 1.1.1.37). Catalysed by malate dehydrogenase: mdh (FTM_1149).
Phosphoenolpyruvate => Pyruvate. ATP + Pyruvate <=> ADP + Phosphoenolpyruvate (R00200, EC 2.7.1.40). Catalysed by pyruvate kinase: pyk (FTM_0656).
(S)-Malate <=> Pyruvate. (S)-Malate + NAD+ <=> Pyruvate + CO2 + NADH + H+ (R00214, EC 1.1.1.38). Catalysed by malate dehydrogenase (oxaloacetate-decarboxylating): maeA (FTM_0505).
Acetyl-CoA => Malonyl-CoA. ATP + Acetyl-CoA + HCO3- <=> ADP + Orthophosphate + Malonyl-CoA (R00742, EC 6.4.1.2). Catalysed by acetyl-CoA carboxylase, biotin carboxylase subunit: accC (FTM_1430); acetyl-CoA carboxylase carboxyl transferase subunit alpha: accA (FTM_0399); acetyl-CoA carboxylase carboxyl transferase subunit beta: accD (FTM_0294); acetyl-CoA carboxylase biotin carboxyl carrier protein: accB (FTM_1431).
Oxaloacetate <=> Phosphoenolpyruvate. ATP + Oxaloacetate <=> ADP + Phosphoenolpyruvate + CO2 (R00341, EC 4.1.1.49). Catalysed by phosphoenolpyruvate carboxykinase (ATP): pckA (FTM_1454).
Phosphoenolpyruvate => Pyruvate. Nucleoside triphosphate + Pyruvate <=> NDP + Phosphoenolpyruvate (R02320, EC 2.7.1.40). Catalysed by pyruvate kinase: pyk.
(S)-Malate <=> Fumarate. (S)-Malate <=> Fumarate + H2O (R01082, EC 4.2.1.2). Catalysed by fumarate hydratase, class I: fumA (FTM_0301); fumarate hydratase, class II: fumC (FTM_1546).
(S)-Lactate => Pyruvate. (S)-Lactate + 2 Ferricytochrome c <=> Pyruvate + 2 Ferrocytochrome c + 2 H+ (R00196, EC 1.1.2.3). Catalysed by L-lactate dehydrogenase (cytochrome): FTM_1549, lldD (FTM_1166).
Ethanol <=> Acetaldehyde. Ethanol + NAD+ <=> Acetaldehyde + NADH + H+ (R00754, EC 1.1.1.1). Catalysed by S-(hydroxymethyl)glutathione dehydrogenase / alcohol dehydrogenase: FTM_0472.
(R)-S-Lactoylglutathione => (R)-Lactate. (R)-S-Lactoylglutathione + H2O <=> Glutathione + (R)-Lactate (R01736, EC 3.1.2.6). Catalysed by hydroxyacylglutathione hydrolase: gloB (FTM_0616).

This pathway is Pyruvate metabolism - Francisella tularensis subsp. mediasiatica FSC147.
KEGG pathway ftm00620
Class: Metabolism > Carbohydrate metabolism

## Modules complete in this genome
Phosphate acetyltransferase-acetate kinase pathway, acetyl-CoA => acetate (M00579)
Pyruvate oxidation, pyruvate => acetyl-CoA (M00307)
